Nitrogen metabolism in Aliivibrio salmonicida
Subsystem of Aliivibrio_salmonicida_A_A32_bc76_testmultiplegenomes (TheMEMOLab/SalmonMicrobialGenomeAtlas_SMGA), a genome-scale metabolic model of Aliivibrio salmonicida. It holds 3 reactions and 3 genes.

- H2O + NAD+ + Ammonium ⇌ 2 H+ + Hydroxylamine + NADH in the cytosol. NADH:hydroxylamine oxidoreductase, encoded by Aliivibrio_salmonicida_A_A32_bc76__testmultiplegenomes.RAST.CDS.4246 or Aliivibrio_salmonicida_A_A32_bc76__testmultiplegenomes.RAST.CDS.4245.
- NADH + 2 Nitric oxide + 2 O2 → H+ + NAD+ + 2 Nitrate in the cytosol. nitric oxide dioxygenase (EC 1.14.12.17), encoded by Aliivibrio_salmonicida_A_A32_bc76__testmultiplegenomes.RAST.CDS.2585.
- NADPH + 2 Nitric oxide + 2 O2 → H+ + NADP+ + 2 Nitrate in the cytosol. nitric oxide dioxygenase (EC 1.14.12.17), encoded by Aliivibrio_salmonicida_A_A32_bc76__testmultiplegenomes.RAST.CDS.2585.